One subsystem of Model Exported from COBRA Toolbox (emilpaulitz/PCM), a genome-scale metabolic model of Arabidopsis thaliana: 8 reactions and 4 genes.

1. 13-lipoperoxidase, EC 1.13.11.12
   O2, oxygen [chloroplast] + [FA0101] FA 18:3(9Z,12Z,15Z) [chloroplastMembrane] + 0.4502 prot_Q9LNR3 [chloroplast] -> [FA0200] FA 18:3;O2 [(9Z,11E,15Z)-(13S)-Hydroperoxyoctadeca-9,11,15-trienoate] [chloroplastMembrane]
   Genes: LOX3
   KEGG R07869

2. 13-lipoperoxidase, EC 1.13.11.12
   O2, oxygen [chloroplast] + [FA0101] FA 18:3(9Z,12Z,15Z) [chloroplastMembrane] + 0.453628 prot_Q9CAG3 [chloroplast] -> [FA0200] FA 18:3;O2 [(9Z,11E,15Z)-(13S)-Hydroperoxyoctadeca-9,11,15-trienoate] [chloroplastMembrane]
   Genes: LOX6
   KEGG R07869

3. 13-lipoperoxidase, EC 1.13.11.12
   O2, oxygen [chloroplast] + [FA0101] FA 18:3(9Z,12Z,15Z) [chloroplastMembrane] + 0.454922 prot_Q9FNX8 [chloroplast] -> [FA0200] FA 18:3;O2 [(9Z,11E,15Z)-(13S)-Hydroperoxyoctadeca-9,11,15-trienoate] [chloroplastMembrane]
   Genes: LOX4
   KEGG R07869

4. 13-lipoperoxidase, EC 1.13.11.12
   O2, oxygen [chloroplast] + [FA0101] FA 18:3(9Z,12Z,15Z) [chloroplastMembrane] + 0.442908 prot_P38418 [chloroplast] -> [FA0200] FA 18:3;O2 [(9Z,11E,15Z)-(13S)-Hydroperoxyoctadeca-9,11,15-trienoate] [chloroplastMembrane]
   Genes: LOX2
   KEGG R07869

5. rxn07654, EC 1.13.11.12
   O2, oxygen + (9Z,12Z,15Z)-Octadecatrienoic acid + 0.4502 prot_Q9LNR3 -> 9(S)-HPOT  (chloroplast)
   Genes: LOX3
   Note: Imported from aragem model, gpr from Uniprot

6. rxn07654, EC 1.13.11.12
   O2, oxygen + (9Z,12Z,15Z)-Octadecatrienoic acid + 0.453628 prot_Q9CAG3 -> 9(S)-HPOT  (chloroplast)
   Genes: LOX6
   Note: Imported from aragem model, gpr from Uniprot

7. rxn07654, EC 1.13.11.12
   O2, oxygen + (9Z,12Z,15Z)-Octadecatrienoic acid + 0.454922 prot_Q9FNX8 -> 9(S)-HPOT  (chloroplast)
   Genes: LOX4
   Note: Imported from aragem model, gpr from Uniprot

8. rxn07654, EC 1.13.11.12
   O2, oxygen + (9Z,12Z,15Z)-Octadecatrienoic acid + 0.442908 prot_P38418 -> 9(S)-HPOT  (chloroplast)
   Genes: LOX2
   Note: Imported from aragem model, gpr from Uniprot

Genes: LOX3, LOX6, LOX4, LOX2

Subsystem: MetaCyc:alpha-linolenate metabolites biosynthesis